A KEGG organism pathway
Organism: Pseudomonas kurunegalensis (Prokaryotes > Bacteria > other Gammaproteobacteria > Pseudomonas) (part 5 of 9)
The steps and any description are KEGG's general ones. This genome's genes are matched to them by orthology.

Reaction sequence 77 (genes listed for only part of it):
6) Lipid A disaccharide <=> 2,3,2'3'-Tetrakis(3-hydroxytetradecanoyl)-D-glucosaminyl-1,6-beta-D-glucosamine 1,4'-bisphosphate. ATP + Lipid A disaccharide <=> ADP + 2,3,2'3'-Tetrakis(3-hydroxytetradecanoyl)-D-glucosaminyl-1,6-beta-D-glucosamine 1,4'-bisphosphate (R04657, EC 2.7.1.130). Catalysed by tetraacyldisaccharide 4'-kinase: lpxK (QQ992_07660).
7) 2,3,2'3'-Tetrakis(3-hydroxytetradecanoyl)-D-glucosaminyl-1,6-beta-D-glucosamine 1,4'-bisphosphate <=> 3-Deoxy-D-manno-octulosonyl-lipid IV(A). 2,3,2'3'-Tetrakis(3-hydroxytetradecanoyl)-D-glucosaminyl-1,6-beta-D-glucosamine 1,4'-bisphosphate + CMP-3-deoxy-D-manno-octulosonate <=> 3-Deoxy-D-manno-octulosonyl-lipid IV(A) + CMP (R04658, EC 2.4.99.12). Catalysed by 3-deoxy-D-manno-octulosonic-acid transferase: waaA (QQ992_25565).
8) 3-Deoxy-D-manno-octulosonyl-lipid IV(A) <=> KDO2-lipid IVA. 3-Deoxy-D-manno-octulosonyl-lipid IV(A) + CMP-3-deoxy-D-manno-octulosonate <=> KDO2-lipid IVA + CMP (R05074, EC 2.4.99.13). Catalysed by 3-deoxy-D-manno-octulosonic-acid transferase: waaA.
9) KDO2-lipid IVA <=> Lauroyl-KDO2-lipid IV(A). Dodecanoyl-[acyl-carrier protein] + KDO2-lipid IVA <=> Lauroyl-KDO2-lipid IV(A) + Acyl-carrier protein (R05146, EC 2.3.1.241). Catalysed by Kdo2-lipid IVA lauroyltransferase/acyltransferase: QQ992_00090, QQ992_06725.
10) Lauroyl-KDO2-lipid IV(A) <=> KDO2-lipid A. Reaction R05075. No gene is listed for this step.

Reaction sequence 78 (genes listed for only part of it):
1) L-Aspartate <=> 4-Phospho-L-aspartate. Reaction R00480 (QQ992_20540), as in step 1 of reaction sequence 10.
2) 4-Phospho-L-aspartate <=> L-Aspartate 4-semialdehyde. Reaction R02291 (asd), as in step 2 of reaction sequence 10.
3) L-Aspartate 4-semialdehyde <=> L-Homoserine. Reaction R01773 (QQ992_05670), as in step 3 of reaction sequence 30. Alternatively: Reaction R01775 (QQ992_05670), as in step 3 of reaction sequence 30.
4) L-Homoserine <=> O-Succinyl-L-homoserine. Succinyl-CoA + L-Homoserine <=> CoA + O-Succinyl-L-homoserine (R01777, EC 2.3.1.46). Catalysed by homoserine O-acetyltransferase/O-succinyltransferase: QQ992_26480.
5) O-Succinyl-L-homoserine <=> L-Cystathionine. Reaction R03260. No gene is listed for this step.
6) From the product of step 3: L-Homoserine <=> O-Phospho-L-homoserine. Reaction R01771 (QQ992_00375), as in step 4 of reaction sequence 30.
7) O-Phospho-L-homoserine <=> L-Cystathionine. Reaction R13363. No gene is listed for this step.
8) L-Cystathionine <=> L-Homocysteine. L-Cystathionine + H2O <=> L-Homocysteine + Ammonia + Pyruvate (R01286, EC 4.4.1.13). Catalysed by cysteine-S-conjugate beta-lyase: metC (QQ992_15365).
9) L-Homocysteine <=> L-Methionine. 5-Methyltetrahydrofolate + L-Homocysteine <=> Tetrahydrofolate + L-Methionine (R00946, EC 2.1.1.13). Catalysed by 5-methyltetrahydrofolate--homocysteine methyltransferase: metH (QQ992_09755). Alternatively: 5-Methyltetrahydropteroyltri-L-glutamate + L-Homocysteine <=> Tetrahydropteroyltri-L-glutamate + L-Methionine (R04405, EC 2.1.1.14). Catalysed by 5-methyltetrahydropteroyltriglutamate--homocysteine methyltransferase: QQ992_15135, QQ992_23955.

Reaction sequence 79:
1) Phenylacetic acid <=> Phenylacetyl-CoA. ATP + Phenylacetic acid + CoA <=> AMP + Diphosphate + Phenylacetyl-CoA (R02539, EC 6.2.1.30). Catalysed by phenylacetate-CoA ligase: paaK (QQ992_12980).
2) Phenylacetyl-CoA <=> 2-(1,2-Epoxy-1,2-dihydrophenyl)acetyl-CoA. Phenylacetyl-CoA + Oxygen + NADPH + H+ <=> 2-(1,2-Epoxy-1,2-dihydrophenyl)acetyl-CoA + H2O + NADP+ (R09838, EC 1.14.13.149). Catalysed by ring-1,2-phenylacetyl-CoA epoxidase subunit PaaA: paaA (QQ992_12985); ring-1,2-phenylacetyl-CoA epoxidase subunit PaaB: paaB (QQ992_12990); ring-1,2-phenylacetyl-CoA epoxidase subunit PaaC: paaC (QQ992_12995); ring-1,2-phenylacetyl-CoA epoxidase subunit PaaD: paaD (QQ992_13000); ring-1,2-phenylacetyl-CoA epoxidase subunit PaaE: paaE (QQ992_13005).
3) 2-(1,2-Epoxy-1,2-dihydrophenyl)acetyl-CoA <=> 2-Oxepin-2(3H)-ylideneacetyl-CoA (R09837, EC 5.3.3.18). Catalysed by 2-(1,2-epoxy-1,2-dihydrophenyl)acetyl-CoA isomerase: QQ992_10560, paaG (QQ992_12960).
4) 2-Oxepin-2(3H)-ylideneacetyl-CoA <=> 3-Oxo-5,6-dehydrosuberyl-CoA semialdehyde. 2-Oxepin-2(3H)-ylideneacetyl-CoA + H2O <=> 3-Oxo-5,6-dehydrosuberyl-CoA semialdehyde (R09836, EC 3.3.2.12). Catalysed by oxepin-CoA hydrolase / 3-oxo-5,6-dehydrosuberyl-CoA semialdehyde dehydrogenase: paaZ (QQ992_13025).
5) 3-Oxo-5,6-dehydrosuberyl-CoA semialdehyde <=> 3-Oxo-5,6-dehydrosuberyl-CoA. 3-Oxo-5,6-dehydrosuberyl-CoA semialdehyde + NADP+ + H2O <=> 3-Oxo-5,6-dehydrosuberyl-CoA + NADPH + H+ (R09820, EC 1.2.1.91). Catalysed by oxepin-CoA hydrolase / 3-oxo-5,6-dehydrosuberyl-CoA semialdehyde dehydrogenase: paaZ.
6) 3-Oxo-5,6-dehydrosuberyl-CoA <=> 5-Carboxy-2-pentenoyl-CoA. 3-Oxo-5,6-dehydrosuberyl-CoA + CoA <=> 5-Carboxy-2-pentenoyl-CoA + Acetyl-CoA (R09839, EC 2.3.1.223). Catalysed by 2-(1,2-epoxy-1,2-dihydrophenyl)acetyl-CoA isomerase: QQ992_10560, paaG.
7) 5-Carboxy-2-pentenoyl-CoA <=> (3S)-3-Hydroxyadipyl-CoA. 5-Carboxy-2-pentenoyl-CoA + H2O <=> (3S)-3-Hydroxyadipyl-CoA (R06942, EC 4.2.1.17). Catalysed by enoyl-CoA hydratase: QQ992_09080, paaF; 3-hydroxyacyl-CoA dehydrogenase / enoyl-CoA hydratase / 3-hydroxybutyryl-CoA epimerase / enoyl-CoA isomerase: fadB.
8) (3S)-3-Hydroxyadipyl-CoA <=> 3-Oxoadipyl-CoA. (3S)-3-Hydroxyadipyl-CoA + NAD+ <=> 3-Oxoadipyl-CoA + NADH + H+ (R06941, EC 1.1.1.157, 1.1.1.35). Catalysed by 3-hydroxybutyryl-CoA dehydrogenase: paaH (QQ992_12965), QQ992_15980; 3-hydroxyacyl-CoA dehydrogenase / enoyl-CoA hydratase / 3-hydroxybutyryl-CoA epimerase / enoyl-CoA isomerase: fadB.
9) 3-Oxoadipyl-CoA <=> Succinyl-CoA. Succinyl-CoA + Acetyl-CoA <=> CoA + 3-Oxoadipyl-CoA (R00829, EC 2.3.1.16). Catalysed by acetyl-CoA acyltransferase: fadA.

Reaction sequence 80 (genes listed for only part of it):
1) D-Glyceraldehyde 3-phosphate + Pyruvate <=> 1-Deoxy-D-xylulose 5-phosphate. Pyruvate + D-Glyceraldehyde 3-phosphate <=> 1-Deoxy-D-xylulose 5-phosphate + CO2 (R05636, EC 2.2.1.7). Catalysed by 1-deoxy-D-xylulose-5-phosphate synthase: dxs (QQ992_02935).
2) 1-Deoxy-D-xylulose 5-phosphate <=> 2-C-Methyl-D-erythritol 4-phosphate. 2-C-Methyl-D-erythritol 4-phosphate + NADP+ <=> 1-Deoxy-D-xylulose 5-phosphate + NADPH + H+ (R05688, EC 1.1.1.267). Catalysed by 1-deoxy-D-xylulose-5-phosphate reductoisomerase: ispC (QQ992_06080).
3) 2-C-Methyl-D-erythritol 4-phosphate <=> 4-(Cytidine 5'-diphospho)-2-C-methyl-D-erythritol. 2-C-Methyl-D-erythritol 4-phosphate + CTP <=> 4-(Cytidine 5'-diphospho)-2-C-methyl-D-erythritol + Diphosphate (R05633, EC 2.7.7.60). Catalysed by 2-C-methyl-D-erythritol 4-phosphate cytidylyltransferase: ispD (QQ992_06155).
4) 4-(Cytidine 5'-diphospho)-2-C-methyl-D-erythritol <=> 2-Phospho-4-(cytidine 5'-diphospho)-2-C-methyl-D-erythritol. 4-(Cytidine 5'-diphospho)-2-C-methyl-D-erythritol + ATP <=> 2-Phospho-4-(cytidine 5'-diphospho)-2-C-methyl-D-erythritol + ADP (R05634, EC 2.7.1.148). Catalysed by 4-diphosphocytidyl-2-C-methyl-D-erythritol kinase: ispE (QQ992_04040).
5) 2-Phospho-4-(cytidine 5'-diphospho)-2-C-methyl-D-erythritol <=> 2-C-Methyl-D-erythritol 2,4-cyclodiphosphate. 2-Phospho-4-(cytidine 5'-diphospho)-2-C-methyl-D-erythritol <=> 2-C-Methyl-D-erythritol 2,4-cyclodiphosphate + CMP (R05637, EC 4.6.1.12). Catalysed by 2-C-methyl-D-erythritol 2,4-cyclodiphosphate synthase: ispF (QQ992_06175).
6) 2-C-Methyl-D-erythritol 2,4-cyclodiphosphate <=> 1-Hydroxy-2-methyl-2-butenyl 4-diphosphate. 2-C-Methyl-D-erythritol 2,4-cyclodiphosphate + 2 Reduced ferredoxin <=> 1-Hydroxy-2-methyl-2-butenyl 4-diphosphate + H2O + 2 Oxidized ferredoxin (R08689, EC 1.17.7.1). Catalysed by (E)-4-hydroxy-3-methylbut-2-enyl-diphosphate synthase: ispG (QQ992_04720). Alternatively: 1-Hydroxy-2-methyl-2-butenyl 4-diphosphate + H2O + Oxidized flavodoxin <=> 2-C-Methyl-D-erythritol 2,4-cyclodiphosphate + Reduced flavodoxin (R10859, EC 1.17.7.3). Catalysed by (E)-4-hydroxy-3-methylbut-2-enyl-diphosphate synthase: ispG.
7) 1-Hydroxy-2-methyl-2-butenyl 4-diphosphate <=> Isopentenyl diphosphate. 1-Hydroxy-2-methyl-2-butenyl 4-diphosphate + 2 Reduced ferredoxin + 2 H+ <=> Isopentenyl diphosphate + 2 Oxidized ferredoxin + H2O (R05884, EC 1.17.7.4). Catalysed by 4-hydroxy-3-methylbut-2-en-1-yl diphosphate reductase: ispH (QQ992_03400).
8) Isopentenyl diphosphate <=> Dimethylallyl diphosphate. Reaction R01123. No gene is listed for this step.

Reaction sequence 81 (genes listed for only part of it):
1) Malonyl-[acyl-carrier protein] <=> Malonyl-[acp] methyl ester. S-Adenosyl-L-methionine + Malonyl-[acyl-carrier protein] <=> S-Adenosyl-L-homocysteine + Malonyl-[acp] methyl ester (R09543, EC 2.1.1.197). Catalysed by malonyl-CoA O-methyltransferase: bioC (QQ992_01805).
2) Malonyl-[acp] methyl ester <=> 3-Ketoglutaryl-[acp] methyl ester. Malonyl-[acp] methyl ester + Malonyl-[acyl-carrier protein] <=> 3-Ketoglutaryl-[acp] methyl ester + CO2 + Acyl-carrier protein (R10115, EC 2.3.1.179, 2.3.1.41). Catalysed by 3-oxoacyl-[acyl-carrier-protein] synthase I: fabB; 3-oxoacyl-[acyl-carrier-protein] synthase II: fabF.
3) 3-Ketoglutaryl-[acp] methyl ester <=> 3-Hydroxyglutaryl-[acp] methyl ester. 3-Ketoglutaryl-[acp] methyl ester + NADPH + H+ <=> 3-Hydroxyglutaryl-[acp] methyl ester + NADP+ (R10116, EC 1.1.1.100). Catalysed by 3-oxoacyl-[acyl-carrier protein] reductase: QQ992_03240, QQ992_07400, fabG, QQ992_10815.
4) 3-Hydroxyglutaryl-[acp] methyl ester <=> Enoylglutaryl-[acp] methyl ester. 3-Hydroxyglutaryl-[acp] methyl ester <=> Enoylglutaryl-[acp] methyl ester + H2O (R10117, EC 4.2.1.59). Catalysed by 3-hydroxyacyl-[acyl-carrier-protein] dehydratase: fabZ.
5) Enoylglutaryl-[acp] methyl ester <=> Glutaryl-[acp] methyl ester. Reaction R10118. No gene is listed for this step.
6) Glutaryl-[acp] methyl ester <=> 3-Ketopimeloyl-[acp] methyl ester. Glutaryl-[acp] methyl ester + Malonyl-[acyl-carrier protein] <=> 3-Ketopimeloyl-[acp] methyl ester + CO2 + Acyl-carrier protein (R10119, EC 2.3.1.179, 2.3.1.41). Catalysed by 3-oxoacyl-[acyl-carrier-protein] synthase I: fabB; 3-oxoacyl-[acyl-carrier-protein] synthase II: fabF.
7) 3-Ketopimeloyl-[acp] methyl ester <=> 3-Hydroxypimeloyl-[acp] methyl ester. 3-Ketopimeloyl-[acp] methyl ester + NADPH + H+ <=> 3-Hydroxypimeloyl-[acp] methyl ester + NADP+ (R10120, EC 1.1.1.100). Catalysed by 3-oxoacyl-[acyl-carrier protein] reductase: QQ992_03240, QQ992_07400, fabG, QQ992_10815.
8) 3-Hydroxypimeloyl-[acp] methyl ester <=> Enoylpimeloyl-[acp] methyl ester. 3-Hydroxypimeloyl-[acp] methyl ester <=> Enoylpimeloyl-[acp] methyl ester + H2O (R10121, EC 4.2.1.59). Catalysed by 3-hydroxyacyl-[acyl-carrier-protein] dehydratase: fabZ.
9) Enoylpimeloyl-[acp] methyl ester <=> Pimeloyl-[acyl-carrier protein] methyl ester. Reaction R10122. No gene is listed for this step.
10) Pimeloyl-[acyl-carrier protein] methyl ester <=> Pimeloyl-[acyl-carrier protein]. Pimeloyl-[acyl-carrier protein] methyl ester + H2O <=> Pimeloyl-[acyl-carrier protein] + Methanol (R09725, EC 3.1.1.85). Catalysed by pimeloyl-[acyl-carrier protein] methyl ester esterase: QQ992_01800.

Reaction sequence 82 (genes listed for only part of it):
1) Sulfur-carrier protein <=> Adenylyl-[sulfur-carrier protein]. Reaction R07459. No gene is listed for this step.
2) Adenylyl-[sulfur-carrier protein] <=> Thiocarboxy-[sulfur-carrier protein]. [Enzyme]-S-sulfanylcysteine + Adenylyl-[sulfur-carrier protein] + Reduced acceptor <=> AMP + Thiocarboxy-[sulfur-carrier protein] + [Enzyme]-cysteine + Acceptor (R07461, EC 2.8.1.4). Catalysed by tRNA uracil 4-sulfurtransferase: thiI (QQ992_26170).
3) New starting compound: Glycine <=> Iminoglycine. Glycine + Oxygen <=> Iminoglycine + Hydrogen peroxide (R07463, EC 1.4.3.19). Catalysed by glycine oxidase: thiO (QQ992_03430).
4) 1-Deoxy-D-xylulose 5-phosphate + Iminoglycine + Thiocarboxy-[sulfur-carrier protein] <=> 2-[(2R,5Z)-2-Carboxy-4-methylthiazol-5(2H)-ylidene]ethyl phosphate. 1-Deoxy-D-xylulose 5-phosphate + Iminoglycine + Thiocarboxy-[sulfur-carrier protein] <=> 2-[(2R,5Z)-2-Carboxy-4-methylthiazol-5(2H)-ylidene]ethyl phosphate + Sulfur-carrier protein + 2 H2O (R10247, EC 2.8.1.10). Catalysed by thiazole synthase: QQ992_26515.
5) 2-[(2R,5Z)-2-Carboxy-4-methylthiazol-5(2H)-ylidene]ethyl phosphate <=> 2-(2-Carboxy-4-methylthiazol-5-yl)ethyl phosphate. Reaction R09977. No gene is listed for this step.
6) New starting compound: Aminoimidazole ribotide <=> 4-Amino-2-methyl-5-(phosphooxymethyl)pyrimidine. Aminoimidazole ribotide + S-Adenosyl-L-methionine <=> 4-Amino-2-methyl-5-(phosphooxymethyl)pyrimidine + 5'-Deoxyadenosine + L-Methionine + Formate + CO (R03472, EC 4.1.99.17). Catalysed by phosphomethylpyrimidine synthase: thiC (QQ992_25555).
7) 4-Amino-2-methyl-5-(phosphooxymethyl)pyrimidine <=> 4-Amino-5-hydroxymethyl-2-methylpyrimidine diphosphate. ATP + 4-Amino-2-methyl-5-(phosphooxymethyl)pyrimidine <=> ADP + 4-Amino-5-hydroxymethyl-2-methylpyrimidine diphosphate (R04509, EC 2.7.4.7). Catalysed by hydroxymethylpyrimidine/phosphomethylpyrimidine kinase: QQ992_24865.
8) 4-Amino-5-hydroxymethyl-2-methylpyrimidine diphosphate + 2-(2-Carboxy-4-methylthiazol-5-yl)ethyl phosphate <=> Thiamin monophosphate. 4-Amino-5-hydroxymethyl-2-methylpyrimidine diphosphate + 2-(2-Carboxy-4-methylthiazol-5-yl)ethyl phosphate <=> Thiamin monophosphate + Diphosphate + CO2 (R10712, EC 2.5.1.3). Catalysed by thiamine-phosphate pyrophosphorylase: thiE (QQ992_24870).
9) Thiamin monophosphate <=> Thiamin diphosphate. ATP + Thiamin monophosphate <=> ADP + Thiamin diphosphate (R00617, EC 2.7.4.16). Catalysed by thiamine-monophosphate kinase: thiL (QQ992_02905).

Reaction sequence 83 (genes listed for only part of it):
1) Glycine <=> L-Serine. Reaction R00945 (QQ992_01580, glyA), as in step 4 of reaction sequence 21.
2) L-Serine <=> Hydroxypyruvate. Reaction R00588. No gene is listed for this step.
3) Hydroxypyruvate <=> D-Glycerate. D-Glycerate + NAD+ <=> Hydroxypyruvate + NADH + H+ (R01388, EC 1.1.1.29, 1.1.1.81). Catalysed by glycerate dehydrogenase: QQ992_04240; glyoxylate/hydroxypyruvate/2-ketogluconate reductase: QQ992_23720.
4) D-Glycerate <=> 2-Phospho-D-glycerate. D-Glycerate + ATP <=> 2-Phospho-D-glycerate + ADP (R08572, EC 2.7.1.165). Catalysed by glycerate 2-kinase: QQ992_13155; glycerate 2-kinase: QQ992_19840.
5) 2-Phospho-D-glycerate <=> Phosphoenolpyruvate. Reaction R00658 (eno), as in step 2 of reaction sequence 18.
6) Phosphoenolpyruvate <=> Oxaloacetate. Reaction R00345 (ppc), as in step 3 of reaction sequence 76.
7) Oxaloacetate <=> (S)-Malate. Reaction R00342 (QQ992_03645), as in step 10 of reaction sequence 3.
8) (S)-Malate <=> L-Malyl-CoA. Reaction R01256. No gene is listed for this step.
9) L-Malyl-CoA <=> Glyoxylate. Reaction R00473. No gene is listed for this step.
10) Glyoxylate <=> Glycine. Reaction R00588. No gene is listed for this step.

Reaction sequence 84:
1) L-Glutamine <=> Carbamoyl phosphate. 2 ATP + L-Glutamine + HCO3- + H2O <=> 2 ADP + Orthophosphate + L-Glutamate + Carbamoyl phosphate (R00575, EC 6.3.5.5). Catalysed by carbamoyl-phosphate synthase large subunit: carB (QQ992_24465); carbamoyl-phosphate synthase small subunit: carA (QQ992_24470).
2) Carbamoyl phosphate <=> N-Carbamoyl-L-aspartate. Carbamoyl phosphate + L-Aspartate <=> Orthophosphate + N-Carbamoyl-L-aspartate (R01397, EC 2.1.3.2). Catalysed by aspartate carbamoyltransferase catalytic subunit: QQ992_25935.
3) N-Carbamoyl-L-aspartate <=> (S)-Dihydroorotate. (S)-Dihydroorotate + H2O <=> N-Carbamoyl-L-aspartate (R01993, EC 3.5.2.3). Catalysed by dihydroorotase: pyrC (QQ992_22390), QQ992_25940.
4) (S)-Dihydroorotate <=> Orotate. (S)-Dihydroorotate + Quinone <=> Orotate + Hydroquinone (R01868, EC 1.3.5.2). Catalysed by dihydroorotate dehydrogenase: QQ992_08405.
5) Orotate + 5-Phospho-alpha-D-ribose 1-diphosphate <=> Orotidine 5'-phosphate. Orotidine 5'-phosphate + Diphosphate <=> Orotate + 5-Phospho-alpha-D-ribose 1-diphosphate (R01870, EC 2.4.2.10). Catalysed by orotate phosphoribosyltransferase: pyrE (QQ992_27475).
6) Orotidine 5'-phosphate <=> UMP. Orotidine 5'-phosphate <=> UMP + CO2 (R00965, EC 4.1.1.23). Catalysed by orotidine-5'-phosphate decarboxylase: pyrF (QQ992_07215).

Reaction sequence 85 (genes listed for only part of it):
1) p-Xylene <=> 4-Methylbenzyl alcohol. Reaction R05288. No gene is listed for this step.
2) 4-Methylbenzyl alcohol <=> p-Tolualdehyde. 4-Methylbenzyl alcohol + NAD+ <=> p-Tolualdehyde + NADH + H+ (R05282, EC 1.1.1.90). Catalysed by aryl-alcohol dehydrogenase: QQ992_15790.
3) p-Tolualdehyde <=> Toluate. p-Tolualdehyde + NADP+ + H2O <=> Toluate + NADPH + H+ (R05289, EC 1.2.1.28). Catalysed by benzaldehyde dehydrogenase (NAD): QQ992_15785.
4) New starting compound: o-Xylene <=> 2-Methylbenzyl alcohol. Reaction R05442. No gene is listed for this step.
5) 2-Methylbenzyl alcohol <=> 2-Methylbenzaldehyde. 2-Methylbenzyl alcohol + NAD+ <=> 2-Methylbenzaldehyde + NADH + H+ (R05348, EC 1.1.1.90). Catalysed by aryl-alcohol dehydrogenase: QQ992_15790.
6) 2-Methylbenzaldehyde <=> o-Toluate. 2-Methylbenzaldehyde + NADP+ + H2O <=> o-Toluate + NADPH + H+ (R05663, EC 1.2.1.28). Catalysed by benzaldehyde dehydrogenase (NAD): QQ992_15785.
7) New starting compound: m-Xylene <=> 3-Methylbenzyl alcohol. Reaction R05443. No gene is listed for this step.
8) 3-Methylbenzyl alcohol <=> 3-Methylbenzaldehyde. 3-Methylbenzyl alcohol + NAD+ <=> 3-Methylbenzaldehyde + NADH + H+ (R05347, EC 1.1.1.90). Catalysed by aryl-alcohol dehydrogenase: QQ992_15790.
9) 3-Methylbenzaldehyde <=> m-Methylbenzoate. 3-Methylbenzaldehyde + NADP+ + H2O <=> m-Methylbenzoate + NADPH + H+ (R05664, EC 1.2.1.28). Catalysed by benzaldehyde dehydrogenase (NAD): QQ992_15785.

Reaction sequence 86 (genes listed for only part of it):
1) D-Glucose 1-phosphate <=> ADP-glucose. Reaction R00948. No gene is listed for this step.
2) ADP-glucose <=> Amylose. ADP-glucose + Amylose <=> ADP + Amylose (R02421, EC 2.4.1.21). Catalysed by starch synthase: glgA (QQ992_18715).
3) Amylose <=> Starch (R02110, EC 2.4.1.18). Catalysed by 1,4-alpha-glucan branching enzyme: glgB (QQ992_18755).
4) Starch <=> Maltodextrin. Starch + n H2O <=> (n+1) Maltodextrin (R11261, EC 3.2.1.68). Catalysed by isoamylase: glgX (QQ992_18740).
5) Maltodextrin <=> 1-alpha-D-[(1->4)-alpha-D-Glucosyl](n-1)-alpha-D-glucopyranoside (R01824, EC 5.4.99.15). Catalysed by (1->4)-alpha-D-glucan 1-alpha-D-glucosylmutase: QQ992_18730.
6) 1-alpha-D-[(1->4)-alpha-D-Glucosyl](n-1)-alpha-D-glucopyranoside <=> alpha,alpha-Trehalose. 1-alpha-D-[(1->4)-alpha-D-Glucosyl](n-1)-alpha-D-glucopyranoside + H2O <=> alpha,alpha-Trehalose + Maltodextrin (R11256, EC 3.2.1.141). Catalysed by maltooligosyltrehalose trehalohydrolase: treZ (QQ992_18720).

Reaction sequence 87 (genes listed for only part of it):
1) L-Valine <=> 3-Methyl-2-oxobutanoic acid. Reaction R01214 (QQ992_11720), as in step 5 of reaction sequence 6.
2) 3-Methyl-2-oxobutanoic acid <=> 2-Dehydropantoate. 5,10-Methylenetetrahydrofolate + 3-Methyl-2-oxobutanoic acid + H2O <=> Tetrahydrofolate + 2-Dehydropantoate (R01226, EC 2.1.2.11). Catalysed by 3-methyl-2-oxobutanoate hydroxymethyltransferase: panB (QQ992_24330).
3) 2-Dehydropantoate <=> (R)-Pantoate. (R)-Pantoate + NADP+ <=> 2-Dehydropantoate + NADPH + H+ (R02472, EC 1.1.1.169). Catalysed by 2-dehydropantoate 2-reductase: QQ992_09505, QQ992_23265.
4) New starting compound: L-Aspartate <=> beta-Alanine. Reaction R00489. No gene is listed for this step.
5) (R)-Pantoate + beta-Alanine <=> Pantothenate. ATP + (R)-Pantoate + beta-Alanine <=> AMP + Diphosphate + Pantothenate (R02473, EC 6.3.2.1). Catalysed by pantoate--beta-alanine ligase: panC (QQ992_24335).

Reaction sequence 88 (genes listed for only part of it):
1) Xanthine <=> Urate. Reaction R02103 (xdhA, xdhB), as in step 7 of reaction sequence 32.
2) Urate <=> 5-Hydroxyisourate. Reaction R02106 or R09514. No gene is listed for this step.
3) 5-Hydroxyisourate <=> 5-Hydroxy-2-oxo-4-ureido-2,5-dihydro-1H-imidazole-5-carboxylate. 5-Hydroxyisourate + H2O <=> 5-Hydroxy-2-oxo-4-ureido-2,5-dihydro-1H-imidazole-5-carboxylate (R06601, EC 3.5.2.17). Catalysed by 5-hydroxyisourate hydrolase: uraH (QQ992_19760).
4) 5-Hydroxy-2-oxo-4-ureido-2,5-dihydro-1H-imidazole-5-carboxylate <=> (S)-Allantoin. 5-Hydroxy-2-oxo-4-ureido-2,5-dihydro-1H-imidazole-5-carboxylate <=> (S)-Allantoin + CO2 (R06604, EC 4.1.1.97). Catalysed by 2-oxo-4-hydroxy-4-carboxy-5-ureidoimidazoline decarboxylase: uraD (QQ992_19770).
5) (S)-Allantoin <=> Allantoate. (S)-Allantoin + H2O <=> Allantoate (R02425, EC 3.5.2.5). Catalysed by allantoinase: puuE (QQ992_19765).
6) Allantoate <=> Urea. Reaction R02422. No gene is listed for this step.

Reaction sequence 89:
1) Dimethylallyl diphosphate + Isopentenyl diphosphate <=> Geranyl diphosphate. Dimethylallyl diphosphate + Isopentenyl diphosphate <=> Diphosphate + Geranyl diphosphate (R01658, EC 2.5.1.1). Catalysed by geranylgeranyl diphosphate synthase, type II: ispA (QQ992_02940).
2) Geranyl diphosphate + Isopentenyl diphosphate <=> trans,trans-Farnesyl diphosphate. Geranyl diphosphate + Isopentenyl diphosphate <=> Diphosphate + trans,trans-Farnesyl diphosphate (R02003, EC 2.5.1.10). Catalysed by geranylgeranyl diphosphate synthase, type II: ispA.
3) trans,trans-Farnesyl diphosphate + Isopentenyl diphosphate <=> Geranylgeranyl diphosphate. trans,trans-Farnesyl diphosphate + Isopentenyl diphosphate <=> Diphosphate + Geranylgeranyl diphosphate (R02061, EC 2.5.1.29). Catalysed by geranylgeranyl diphosphate synthase, type II: ispA.

Reaction sequence 90 (genes listed for only part of it):
1) L-Methionine <=> S-Adenosyl-L-methionine. Orthophosphate + Diphosphate + S-Adenosyl-L-methionine <=> ATP + L-Methionine + H2O (R00177, EC 2.5.1.6). Catalysed by S-adenosylmethionine synthetase: metK (QQ992_25775).
2) S-Adenosyl-L-methionine <=> S-Adenosyl-L-homocysteine. S-Adenosyl-L-methionine + DNA cytosine <=> S-Adenosyl-L-homocysteine + 5-Methylcytosine in DNA (R04858, EC 2.1.1.37). Catalysed by DNA (cytosine-5)-methyltransferase 1: QQ992_03020, QQ992_16990.
3) S-Adenosyl-L-homocysteine <=> L-Homocysteine. S-Adenosyl-L-homocysteine + H2O <=> Adenosine + L-Homocysteine (R00192, EC 3.13.2.1). Catalysed by adenosylhomocysteinase: ahcY (QQ992_25820).
4) L-Serine + L-Homocysteine <=> L-Cystathionine. Reaction R01290. No gene is listed for this step.

Reaction sequence 91 (genes listed for only part of it):
1) Putrescine <=> gamma-L-Glutamylputrescine. Reaction R07414. No gene is listed for this step.
2) gamma-L-Glutamylputrescine <=> gamma-Glutamyl-gamma-aminobutyraldehyde. gamma-L-Glutamylputrescine + H2O + Oxygen <=> gamma-Glutamyl-gamma-aminobutyraldehyde + Ammonia + Hydrogen peroxide (R07415, EC 1.4.3.-). Catalysed by gamma-glutamylputrescine oxidase: QQ992_13335, QQ992_17670, QQ992_17775, QQ992_20930, QQ992_27395.
3) gamma-Glutamyl-gamma-aminobutyraldehyde <=> 4-(L-gamma-Glutamylamino)butanoate. gamma-Glutamyl-gamma-aminobutyraldehyde + NAD+ + H2O <=> 4-(L-gamma-Glutamylamino)butanoate + NADH + H+ (R07417, EC 1.2.1.99). Catalysed by 4-(gamma-glutamylamino)butanal dehydrogenase: QQ992_10435, QQ992_21150. Alternatively: gamma-Glutamyl-gamma-aminobutyraldehyde + NADP+ + H2O <=> 4-(L-gamma-Glutamylamino)butanoate + NADPH + H+ (R07418, EC 1.2.1.99). Catalysed by 4-(gamma-glutamylamino)butanal dehydrogenase: QQ992_10435, QQ992_21150.
4) 4-(L-gamma-Glutamylamino)butanoate <=> 4-Aminobutanoate. Reaction R07419. No gene is listed for this step.

Reaction sequence 92 (genes listed for only part of it):
1) Tetrahydrofolate <=> 5,10-Methylenetetrahydrofolate. Reaction R00945 (QQ992_01580, glyA), as in step 4 of reaction sequence 21.
2) 5,10-Methylenetetrahydrofolate <=> 5,10-Methenyltetrahydrofolate. 5,10-Methylenetetrahydrofolate + NADP+ <=> 5,10-Methenyltetrahydrofolate + NADPH (R01220, EC 1.5.1.5). Catalysed by methylenetetrahydrofolate dehydrogenase (NADP+) / methenyltetrahydrofolate cyclohydrolase: folD (QQ992_09345), folD (QQ992_12825), folD (QQ992_16170).
3) 5,10-Methenyltetrahydrofolate <=> 10-Formyltetrahydrofolate. 5,10-Methenyltetrahydrofolate + H2O <=> 10-Formyltetrahydrofolate + H+ (R01655, EC 3.5.4.9). Catalysed by methylenetetrahydrofolate dehydrogenase (NADP+) / methenyltetrahydrofolate cyclohydrolase: folD.
4) 10-Formyltetrahydrofolate <=> Tetrahydrofolate. Reaction R00943. No gene is listed for this step.

Reaction sequence 93 (genes listed for only part of it):
1) Pyruvate <=> (R)-2-Methylmalate. Reaction R07399. No gene is listed for this step.
2) (R)-2-Methylmalate <=> 2-Methylmaleate. (R)-2-Methylmalate <=> 2-Methylmaleate + H2O (R03896, EC 4.2.1.35). Catalysed by 3-isopropylmalate/(R)-2-methylmalate dehydratase large subunit: leuC; 3-isopropylmalate/(R)-2-methylmalate dehydratase small subunit: leuD.
3) 2-Methylmaleate <=> D-erythro-3-Methylmalate. 2-Methylmaleate + H2O <=> D-erythro-3-Methylmalate (R03898, EC 4.2.1.35). Catalysed by 3-isopropylmalate/(R)-2-methylmalate dehydratase large subunit: leuC; 3-isopropylmalate/(R)-2-methylmalate dehydratase small subunit: leuD.
4) D-erythro-3-Methylmalate <=> 2-Oxobutanoate. 2-Oxobutanoate + CO2 + NADH + H+ <=> D-erythro-3-Methylmalate + NAD+ (R00994, EC 1.1.1.85). Catalysed by 3-isopropylmalate dehydrogenase: leuB.

Reaction sequence 94 (genes listed for only part of it):
1) 5-(2-Hydroxyethyl)-4-methylthiazole <=> 4-Methyl-5-(2-phosphooxyethyl)thiazole. Reaction R04448. No gene is listed for this step.
2) New starting compound: 4-Amino-5-hydroxymethyl-2-methylpyrimidine <=> 4-Amino-2-methyl-5-(phosphooxymethyl)pyrimidine. ATP + 4-Amino-5-hydroxymethyl-2-methylpyrimidine <=> ADP + 4-Amino-2-methyl-5-(phosphooxymethyl)pyrimidine (R03471, EC 2.7.1.49). Catalysed by hydroxymethylpyrimidine/phosphomethylpyrimidine kinase: QQ992_24865.
3) 4-Amino-2-methyl-5-(phosphooxymethyl)pyrimidine <=> 4-Amino-5-hydroxymethyl-2-methylpyrimidine diphosphate. Reaction R04509 (QQ992_24865), as in step 7 of reaction sequence 82.
4) 4-Amino-5-hydroxymethyl-2-methylpyrimidine diphosphate + 4-Methyl-5-(2-phosphooxyethyl)thiazole <=> Thiamin monophosphate. 4-Amino-5-hydroxymethyl-2-methylpyrimidine diphosphate + 4-Methyl-5-(2-phosphooxyethyl)thiazole <=> Diphosphate + Thiamin monophosphate (R03223, EC 2.5.1.3). Catalysed by thiamine-phosphate pyrophosphorylase: thiE.

Reaction sequence 95 (genes listed for only part of it):
1) L-Arginine <=> Agmatine. L-Arginine <=> Agmatine + CO2 (R00566, EC 4.1.1.19). Catalysed by arginine decarboxylase: QQ992_19070; arginine decarboxylase: speA (QQ992_03175).
2) Agmatine <=> Putrescine. Agmatine + H2O <=> Putrescine + Urea (R01157, EC 3.5.3.11). Catalysed by agmatinase: speB (QQ992_08990).
3) New starting compound: S-Adenosyl-L-methionine <=> S-Adenosylmethioninamine. Reaction R00178. No gene is listed for this step.
4) S-Adenosylmethioninamine + Putrescine <=> Spermidine. Reaction R01920. No gene is listed for this step.

Reaction sequence 96 (genes listed for only part of it):
1) Putrescine <=> N-Acetylputrescine. Reaction R01156. No gene is listed for this step.
2) N-Acetylputrescine <=> N4-Acetylaminobutanal. N-Acetylputrescine + H2O + Oxygen <=> N4-Acetylaminobutanal + Ammonia + Hydrogen peroxide (R04025, EC 1.4.3.4). Catalysed by monoamine oxidase: QQ992_15045, QQ992_25855.
3) N4-Acetylaminobutanal <=> 4-Acetamidobutanoate. N4-Acetylaminobutanal + NAD+ + H2O <=> 4-Acetamidobutanoate + NADH + H+ (R05050, EC 1.2.1.3). Catalysed by aldehyde dehydrogenase (NAD+): QQ992_12685.
4) 4-Acetamidobutanoate <=> 4-Aminobutanoate. Reaction R01987. No gene is listed for this step.

Reaction sequence 97 (genes listed for only part of it):
1) Triacylglycerol <=> 1,2-Diacyl-sn-glycerol. Triacylglycerol + H2O <=> 1,2-Diacyl-sn-glycerol + Fatty acid (R02250, EC 3.1.1.3). Catalysed by triacylglycerol lipase: QQ992_25230.
2) 1,2-Diacyl-sn-glycerol <=> 1-Acylglycerol. 1,2-Diacyl-sn-glycerol + H2O <=> 1-Acylglycerol + Fatty acid (R02687, EC 3.1.1.3). Catalysed by triacylglycerol lipase: QQ992_25230.
3) 1-Acylglycerol <=> Glycerol. Reaction R01351. No gene is listed for this step.

Reaction sequence 98 (genes listed for only part of it):
1) D-Galactose <=> alpha-D-Galactose (R10619, EC 5.1.3.3). Catalysed by aldose 1-epimerase: QQ992_21945.
2) alpha-D-Galactose <=> alpha-D-Galactose 1-phosphate. Reaction R01092. No gene is listed for this step.
3) alpha-D-Galactose 1-phosphate + UDP-glucose <=> UDP-alpha-D-galactose + D-Glucose 1-phosphate. Reaction R00955. No gene is listed for this step.
4) UDP-alpha-D-galactose <=> UDP-glucose. UDP-glucose <=> UDP-alpha-D-galactose (R00291, EC 5.1.3.2). Catalysed by UDP-glucose 4-epimerase: QQ992_02815, galE (QQ992_13425).

Reaction sequence 99 (genes listed for only part of it):
1) Toluene <=> Benzyl alcohol. Reaction R02550. No gene is listed for this step.
2) Benzyl alcohol <=> Benzaldehyde. Benzyl alcohol + NAD+ <=> Benzaldehyde + NADH + H+ (R01763, EC 1.1.1.90). Catalysed by aryl-alcohol dehydrogenase: QQ992_15790.
3) Benzaldehyde <=> Benzoate. Benzaldehyde + NAD+ + H2O <=> Benzoate + NADH + H+ (R01419, EC 1.2.1.28). Catalysed by benzaldehyde dehydrogenase (NAD): QQ992_15785.

Reaction sequence 100:
1) Starch <=> D-Glucose 1-phosphate. Starch + Orthophosphate <=> Amylose + D-Glucose 1-phosphate (R02111, EC 2.4.1.1). Catalysed by glycogen phosphorylase: QQ992_26155; 4-alpha-glucanotransferase: malQ (QQ992_18725).
2) D-Glucose 1-phosphate <=> D-Glucose 6-phosphate (R08639, EC 5.4.2.2). Catalysed by phosphoglucomutase: pgm; phosphomannomutase / phosphoglucomutase: QQ992_27465.

Reaction sequence 101 (genes listed for only part of it):
1) Sedoheptulose 7-phosphate <=> D-glycero-alpha-D-manno-Heptose 7-phosphate (R09769, EC 5.3.1.28). Catalysed by D-sedoheptulose 7-phosphate isomerase: QQ992_23405.
2) D-glycero-alpha-D-manno-Heptose 7-phosphate <=> D-glycero-alpha-D-manno-Heptose 1,7-bisphosphate. Reaction R09770. No gene is listed for this step.
3) D-glycero-alpha-D-manno-Heptose 1,7-bisphosphate <=> D-glycero-alpha-D-manno-Heptose 1-phosphate. D-glycero-alpha-D-manno-Heptose 1,7-bisphosphate + H2O <=> D-glycero-alpha-D-manno-Heptose 1-phosphate + Orthophosphate (R09771, EC 3.1.3.83). Catalysed by D-glycero-D-manno-heptose 1,7-bisphosphate phosphatase: gmhB.
4) D-glycero-alpha-D-manno-Heptose 1-phosphate <=> GDP-D-glycero-alpha-D-manno-heptose. Reaction R09772. No gene is listed for this step.

Reaction sequence 102 (genes listed for only part of it):
1) S,S-Dimethyl-beta-propiothetin <=> 3-(Methylthio)propanoate. Reaction R10333. No gene is listed for this step.
2) 3-(Methylthio)propanoate <=> 3-(Methylthio)propanoyl-CoA. ATP + 3-(Methylthio)propanoate + CoA <=> AMP + Diphosphate + 3-(Methylthio)propanoyl-CoA (R10820, EC 6.2.1.44). Catalysed by 3-(methylthio)propionyl---CoA ligase: QQ992_11495.
3) 3-(Methylthio)propanoyl-CoA <=> 3-(Methylthio)acryloyl-CoA. 3-(Methylthio)propanoyl-CoA + Acceptor <=> 3-(Methylthio)acryloyl-CoA + Reduced acceptor (R11130, EC 1.3.99.41). Catalysed by 3-(methylsulfanyl)propanoyl-CoA dehydrogenase: QQ992_01820, QQ992_01830, QQ992_11490.
4) 3-(Methylthio)acryloyl-CoA <=> Methanethiol + Acetaldehyde. Reaction R10936. No gene is listed for this step.

Reaction sequence 103 (genes listed for only part of it):
1) Lycopene <=> gamma-Carotene. Reaction R05341. No gene is listed for this step.
2) gamma-Carotene <=> beta-Carotene. Reaction R03824. No gene is listed for this step.
3) beta-Carotene => beta-Cryptoxanthin. beta-Carotene + 2 Reduced ferredoxin + H+ + Oxygen <=> beta-Cryptoxanthin + 2 Oxidized ferredoxin + H2O (R07558, EC 1.14.15.24). Catalysed by beta-carotene 3-hydroxylase: QQ992_13090.
4) beta-Cryptoxanthin => Zeaxanthin. beta-Cryptoxanthin + 2 Reduced ferredoxin + H+ + Oxygen <=> Zeaxanthin + 2 Oxidized ferredoxin + H2O (R07559, EC 1.14.15.24). Catalysed by beta-carotene 3-hydroxylase: QQ992_13090.

Further reactions:
- 3-Oxopropanoate <=> 3-Hydroxypropanoate. 3-Hydroxypropanoate + NADP+ <=> 3-Oxopropanoate + NADPH + H+ (R09289, EC 1.1.1.-). Catalysed by 3-hydroxy acid dehydrogenase / malonic semialdehyde reductase: QQ992_02755, QQ992_25265.

The pathway described above: Metabolic pathways - Pseudomonas kurunegalensis
KEGG pathway pkk01100
